One subsystem of BiGGr 562_29093, a genome-scale metabolic model of Escherichia coli (genome 562.29093): 29 reactions and 9 genes.
The model file names no subsystems; reactions are grouped by the subsystem or pathway that their identifiers have in BiGG, VMH, KEGG or MetaCyc, so a group may be only a fragment of its pathway.

1. 3-cis-2-trans-enoyl-CoA isomerase, EC 5.3.3.8
   oleoyl-CoA(4-) <=> trans-2-octadecenoyl-CoA(4-)  (cytosol)
   Genes: ALAOHMFO_03205

2. 3-hydroxyacyl-CoA dehydratase (3-hydroxyoctadecanoyl-CoA), EC 4.2.1.134, 4.2.1.17
   (3S)-3-hydroxyoctadecanoyl-CoA(4-) <=> H2O + trans-2-octadecenoyl-CoA(4-)  (cytosol)
   Genes: ALAOHMFO_01325 or ALAOHMFO_03205

3. 3-cis-2-trans-enoyl-CoA isomerase, EC 5.3.3.8
   (9Z)-myristoleoyl-CoA(4-) <=> trans-tetradec-2-enoyl-CoA(4-)  (cytosol)
   Genes: ALAOHMFO_03205

4. 3-hydroxyacyl-CoA dehydratase (3-hydroxytetradecanoyl-CoA), EC 4.2.1.17, 4.2.1.74
   (S)-3-hydroxytetradecanoyl-CoA(4-) <=> H2O + trans-tetradec-2-enoyl-CoA(4-)  (cytosol)
   Genes: ALAOHMFO_01325 or ALAOHMFO_03205

5. 3-cis-2-trans-enoyl-CoA isomerase, EC 5.3.3.8
   palmitoleoyl-CoA(4-) <=> (E)-hexadec-2-enoyl-CoA(4-)  (cytosol)
   Genes: ALAOHMFO_03205

6. 3-hydroxyacyl-CoA dehydratase (3-hydroxyhexadecanoyl-CoA), EC 4.2.1.17, 4.2.1.74
   (S)-3-hydroxypalmitoyl-CoA(4-) <=> H2O + (E)-hexadec-2-enoyl-CoA(4-)  (cytosol)
   Genes: ALAOHMFO_01325 or ALAOHMFO_03205

7. 3-hydroxyacyl-CoA dehydratase (3-hydroxydecanoyl-CoA), EC 4.2.1.17, 4.2.1.74
   (S)-3-hydroxydecanoyl-CoA(4-) <=> trans-dec-2-enoyl-CoA(4-) + H2O  (cytosol)
   Genes: ALAOHMFO_01325 or ALAOHMFO_03205

8. acetyl-CoA carboxylase, EC 6.4.1.2
   acetyl-CoA(4-) + ATP(4-) + hydrogencarbonate => ADP(3-) + hydron + malonyl-CoA(5-) + phosphate  (cytosol)
   Genes: ALAOHMFO_01300 and ALAOHMFO_02585 and ALAOHMFO_02586 and ALAOHMFO_04127

9. 3-hydroxyacyl-CoA dehydrogenase (3-oxotetradecanoyl-CoA), EC 1.1.1.211, 1.1.1.35
   3-oxotetradecanoyl-CoA(4-) + hydron + NADH(2-) <=> (S)-3-hydroxytetradecanoyl-CoA(4-) + NAD(1-)  (cytosol)
   Genes: ALAOHMFO_03205 or ALAOHMFO_01325

10. 3-hydroxyacyl-CoA dehydrogenase (3-oxodecanoyl-CoA), EC 1.1.1.211, 1.1.1.35
   3-oxodecanoyl-CoA(4-) + hydron + NADH(2-) <=> (S)-3-hydroxydecanoyl-CoA(4-) + NAD(1-)  (cytosol)
   Genes: ALAOHMFO_03205 or ALAOHMFO_01325

11. 3-hydroxyacyl-CoA dehydrogenase (3-oxododecanoyl-CoA), EC 1.1.1.211, 1.1.1.35
   3-oxolauroyl-CoA(4-) + hydron + NADH(2-) <=> (S)-3-hydroxylauroyl-CoA(4-) + NAD(1-)  (cytosol)
   Genes: ALAOHMFO_03205 or ALAOHMFO_01325

12. 3-hydroxyacyl-CoA dehydratase (3-hydroxydodecanoyl-CoA), EC 4.2.1.17, 4.2.1.74
   (S)-3-hydroxylauroyl-CoA(4-) <=> trans-dodec-2-enoyl-CoA(4-) + H2O  (cytosol)
   Genes: ALAOHMFO_01325 or ALAOHMFO_03205

13. 3-hydroxyacyl-CoA dehydrogenase (3-oxohexadecanoyl-CoA), EC 1.1.1.211, 1.1.1.35
   3-oxopalmitoyl-CoA(4-) + hydron + NADH(2-) <=> (S)-3-hydroxypalmitoyl-CoA(4-) + NAD(1-)  (cytosol)
   Genes: ALAOHMFO_01325 or ALAOHMFO_03205

14. 3-hydroxyacyl-CoA dehydrogenase (acetoacetyl-CoA), EC 1.1.1.35
   acetoacetyl-CoA(4-) + hydron + NADH(2-) <=> (S)-3-hydroxybutanoyl-CoA(4-) + NAD(1-)  (cytosol)
   Genes: ALAOHMFO_03205 or ALAOHMFO_01325

15. 3-hydroxyacyl-CoA dehydratase (3-hydroxybutanoyl-CoA), EC 4.2.1.150, 4.2.1.17, 4.2.1.55
   (S)-3-hydroxybutanoyl-CoA(4-) <=> crotonoyl-CoA(4-) + H2O  (cytosol)
   Genes: ALAOHMFO_01325 or ALAOHMFO_03205

16. 3-hydroxyacyl-CoA dehydrogenase (3-oxohexanoyl-CoA), EC 1.1.1.211, 1.1.1.35
   3-oxohexanoyl-CoA(4-) + hydron + NADH(2-) <=> (S)-3-hydroxyhexanoyl-CoA(4-) + NAD(1-)  (cytosol)
   Genes: ALAOHMFO_03205 or ALAOHMFO_01325

17. 3-hydroxyacyl-CoA dehydratase (3-hydroxyhexanoyl-CoA), EC 4.2.1.17, 4.2.1.74
   (S)-3-hydroxyhexanoyl-CoA(4-) <=> H2O + trans-hex-2-enoyl-CoA(4-)  (cytosol)
   Genes: ALAOHMFO_01325 or ALAOHMFO_03205

18. 3-hydroxyacyl-CoA dehydrogenase (3-oxooctanoyl-CoA), EC 1.1.1.211, 1.1.1.35
   3-oxooctanoyl-CoA(4-) + hydron + NADH(2-) <=> (S)-3-hydroxyoctanoyl-CoA(4-) + NAD(1-)  (cytosol)
   Genes: ALAOHMFO_03205 or ALAOHMFO_01325

19. 3-hydroxyacyl-CoA dehydratase (3-hydroxyoctanoyl-CoA), EC 4.2.1.17, 4.2.1.74
   (S)-3-hydroxyoctanoyl-CoA(4-) <=> H2O + trans-oct-2-enoyl-CoA(4-)  (cytosol)
   Genes: ALAOHMFO_01325 or ALAOHMFO_03205

20. 3-hydroxyacyl-CoA dehydrogenase (3-oxooctadecanoyl-CoA), peroxisomal, EC 1.1.1.35
   3-oxooctadecanoyl-CoA(4-) + hydron + NADH(2-) <=> (3S)-3-hydroxyoctadecanoyl-CoA(4-) + NAD(1-)  (cytosol)
   Genes: ALAOHMFO_03205 or ALAOHMFO_01325

21. acetyl-CoA C-acyltransferase (tetradecanoyl-CoA) (r)
   acetyl-CoA(4-) + myristoyl-CoA(4-) <=> 3-oxopalmitoyl-CoA(4-) + coenzyme A(4-)  (cytosol)
   Genes: ALAOHMFO_01326 or ALAOHMFO_03204

22. acetyl-CoA C-acyltransferase (butanoyl-CoA) (r), EC 2.3.1.16, 2.3.1.9
   acetyl-CoA(4-) + butyryl-CoA(4-) <=> 3-oxohexanoyl-CoA(4-) + coenzyme A(4-)  (cytosol)
   Genes: ALAOHMFO_01326 or ALAOHMFO_03204

23. acetyl-CoA C-acyltransferase (hexanoyl-CoA) (r), EC 2.3.1.9
   acetyl-CoA(4-) + hexanoyl-CoA(4-) <=> 3-oxooctanoyl-CoA(4-) + coenzyme A(4-)  (cytosol)
   Genes: ALAOHMFO_01326 or ALAOHMFO_03204

24. acetyl-CoA C-acyltransferase (octanoyl-CoA) (r), EC 2.3.1.16, 2.3.1.9
   acetyl-CoA(4-) + octanoyl-CoA(4-) <=> 3-oxodecanoyl-CoA(4-) + coenzyme A(4-)  (cytosol)
   Genes: ALAOHMFO_01326 or ALAOHMFO_03204

25. acetyl-CoA C-acyltransferase (decanoyl-CoA) (r), EC 2.3.1.9
   acetyl-CoA(4-) + decanoyl-CoA(4-) <=> 3-oxolauroyl-CoA(4-) + coenzyme A(4-)  (cytosol)
   Genes: ALAOHMFO_03204 or ALAOHMFO_01326

26. acetyl-CoA C-acyltransferase (dodecanoyl-CoA) (r)
   acetyl-CoA(4-) + lauroyl-CoA(4-) <=> 3-oxotetradecanoyl-CoA(4-) + coenzyme A(4-)  (cytosol)
   Genes: ALAOHMFO_01326 or ALAOHMFO_03204

27. acetyl-CoA C-acetyltransferase, EC 2.3.1.9
   2 acetyl-CoA(4-) <=> acetoacetyl-CoA(4-) + coenzyme A(4-)  (cytosol)
   Genes: ALAOHMFO_01326 or ALAOHMFO_03204

28. acetyl-CoA acyltransferase (hexadecanoyl-CoA), (r)
   3-oxooctadecanoyl-CoA(4-) + coenzyme A(4-) <=> acetyl-CoA(4-) + palmitoyl-CoA(4-)  (cytosol)
   Genes: ALAOHMFO_01326 or ALAOHMFO_03204

29. acetyl-CoA:oxalate CoA-transferase
   acetyl-CoA(4-) + oxalate(2-) <=> acetate + oxalyl-CoA(5-)  (cytosol)
   Genes: ALAOHMFO_01477

Genes: ALAOHMFO_01325, ALAOHMFO_03205, ALAOHMFO_01300, ALAOHMFO_02585, ALAOHMFO_02586, ALAOHMFO_04127, ALAOHMFO_01326, ALAOHMFO_03204, ALAOHMFO_01477

Subsystem: Membrane Lipid Metabolism